Cardiolipin Biosynthesis CL(15:0/15:0/a-15:0/17:0) (SMP0204491)

Organism: Homo sapiens
Category: Metabolic

Description:
Cardiolipin (CL) is an important component of the inner mitochondrial membrane where it constitutes about 20% of the total lipid composition. It is essential for the optimal function of numerous enzymes that are involved in mitochondrial energy metabolism (Wikipedia). Cardiolipin biosynthesis occurs mainly in the mitochondria, but there also exists an alternative synthesis route for CDP-diacylglycerol that takes place in the endoplasmic reticulum. This second route may supplement this pathway. All membrane-localized enzymes are coloured dark green in the image. First, dihydroxyacetone phosphate (or glycerone phosphate) from glycolysis is used by the cytosolic enzyme glycerol-3-phosphate dehydrogenase [NAD(+)] to synthesize sn-glycerol 3-phosphate. Second, the mitochondrial outer membrane enzyme glycerol-3-phosphate acyltransferase esterifies an acyl-group to the sn-1 position of sn-glycerol 3-phosphate to form 1-acyl-sn-glycerol 3-phosphate (lysophosphatidic acid or LPA). Third, the enzyme 1-acyl-sn-glycerol-3-phosphate acyltransferase converts LPA into phosphatidic acid (PA or 1,2-diacyl-sn-glycerol 3-phosphate) by esterifying an acyl-group to the sn-2 position of the glycerol backbone. PA is then transferred to the inner mitochondrial membrane to continue cardiolipin synthesis. Fourth, magnesium-dependent phosphatidate cytidylyltransferase catalyzes the conversion of PA into CDP-diacylglycerol. Fifth, CDP-diacylglycerol--glycerol-3-phosphate 3-phosphatidyltransferase synthesizes phosphatidylglycerophosphate (PGP). Sixth, phosphatidylglycerophosphatase and protein-tyrosine phosphatase dephosphorylates PGP to form phosphatidylglycerol (PG). Last, cardiolipin synthase catalyzes the synthesis of cardiolipin by transferring a phosphatidyl group from a second CDP-diacylglycerol to PG. It requires a divalent metal cation cofactor.

Proteins:
Glycerol-3-phosphate dehydrogenase [NAD(+)], cytoplasmic (GPD1, P21695); 1-Acyl-sn-glycerol-3-phosphate acyltransferase epsilon (AGPAT5, Q9NUQ2); Phosphatidate cytidylyltransferase 2 (CDS2, O95674); CDP-diacylglycerol--glycerol-3-phosphate 3-phosphatidyltransferase, mitochondrial (PGS1, Q32NB8); Phosphatidylglycerophosphatase and protein-tyrosine phosphatase 1 (PTPMT1, Q8WUK0); Cardiolipin synthase (CRLS1, Q9UJA2); Glycerol-3-phosphate acyltransferase

Genes in the diagram:
GPAM

Metabolites:
CDP-DG(15:0/15:0); Coenzyme A; Cytidine monophosphate; Cytidine triphosphate; Dihydroxyacetone phosphate; Glycerol 3-phosphate; Hydrogen Ion; LysoPA(15:0/0:0); NAD; NADH; PA(15:0/15:0); Pentadecanoyl-CoA; PG(16:0/16:0); PGP(15:0/15:0); Phosphate; Pyrophosphate; Water

Reactions among these elements:
1. Dihydroxyacetone phosphate + NADH => Glycerol 3-phosphate + NAD; catalysed by Glycerol-3-phosphate dehydrogenase [NAD(+)], cytoplasmic (GPD1)
2. CDP-DG(15:0/15:0) + Glycerol 3-phosphate => PGP(15:0/15:0) + Cytidine monophosphate; catalysed by CDP-diacylglycerol--glycerol-3-phosphate 3-phosphatidyltransferase, mitochondrial
3. Pentadecanoyl-CoA + Glycerol 3-phosphate => Coenzyme A + LysoPA(15:0/0:0); catalysed by Glycerol-3-phosphate acyltransferase (GPAM), glycerol-3-phosphate acyltransferase
4. LysoPA(15:0/0:0) + Pentadecanoyl-CoA => Coenzyme A + PA(15:0/15:0); catalysed by 1-Acyl-sn-glycerol-3-phosphate acyltransferase epsilon

References:
PMID 16678169, PMID 21173190, PMID 22409430, PMID 16460752, PMID 24549054, PMID 7772607, PMID 14702039, PMID 17974005